Path2Models BMID000000140976: Fatty acid degradation
Organism: Mesorhizobium ciceri bv. biserrulae (strain HAMBI 2942 / LMG 23838 / WSM1271)
36 reactions and 53 genes.
The model assigns no subsystems; reactions are grouped by the KEGG pathway of their KEGG reaction, so a group may be only a fragment of its pathway. Arrows are two-way because the pipeline did not curate directions.

1. (S)-3-Hydroxybutanoyl-CoA hydro-lyase (MNXR1863_i), EC 4.2.1.-, 4.2.1.116, 4.2.1.17, 4.2.1.55
   H2O + crotonoyl-CoA(4-) ⇌ (S)-3-hydroxybutanoyl-CoA(4-)  (intracellular)
   Genes: Mesci_6001 or Mesci_6037 or MetaCyc_GHQ5_110_MONOMER or MetaCyc_GHQ5_430_MONOMER or MetaCyc_GHQ5_1886_MONOMER or MetaCyc_GHQ5_4487_MONOMER or MetaCyc_GHQ5_4542_MONOMER or MetaCyc_GHQ5_4722_MONOMER or MetaCyc_GHQ5_5116_MONOMER or MetaCyc_GHQ5_6056_MONOMER or MetaCyc_GHQ5_6100_MONOMER

2. (S)-3-Hydroxybutanoyl-CoA:NAD+ oxidoreductase (MNXR2899_i), EC 1.1.1.157, 1.1.1.211, 1.1.1.35
   H(+) + NADH(2-) + acetoacetyl-CoA(4-) ⇌ (S)-3-hydroxybutanoyl-CoA(4-) + NAD(+)  (intracellular)
   Genes: Mesci_1071 or Mesci_6001 or Mesci_1574 or Mesci_2021

3. (S)-3-Hydroxybutanoyl-CoA 3-epimerase (MNXR6494_i), EC 5.1.2.3
   (R)-3-hydroxybutanoyl-CoA(4-) ⇌ (S)-3-hydroxybutanoyl-CoA(4-)  (intracellular)
   Genes: Mesci_6001

4. (S)-hydroxyhexanoyl-CoA:NAD+ oxidoreductase (MNXR2901_i), EC 1.1.1.211, 1.1.1.35
   H(+) + NADH(2-) + 3-oxohexanoyl-CoA ⇌ (S)-3-hydroxyhexanoyl-CoA + NAD(+)  (intracellular)
   Genes: Mesci_1071 or Mesci_6001

5. (S)-Hydroxyhexanoyl-CoA hydro-lyase (MNXR1866_i), EC 4.2.1.-, 4.2.1.17, 4.2.1.74
   H2O + trans-hex-2-enoyl-CoA ⇌ (S)-3-hydroxyhexanoyl-CoA  (intracellular)
   Genes: Mesci_6001 or Mesci_6037

6. (S)-hydroxyoctanoyl-CoA:NAD+ oxidoreductase (MNXR2902_i), EC 1.1.1.211, 1.1.1.35
   H(+) + NADH(2-) + 3-oxooctanoyl-CoA ⇌ (S)-3-hydroxyoctanoyl-CoA + NAD(+)  (intracellular)
   Genes: Mesci_1071 or Mesci_6001

7. (S)-Hydroxyoctanoyl-CoA hydro-lyase (MNXR1867_i), EC 4.2.1.17, 4.2.1.74
   H2O + trans-oct-2-enoyl-CoA ⇌ (S)-3-hydroxyoctanoyl-CoA  (intracellular)
   Genes: Mesci_6001 or Mesci_6037

8. (S)-hydroxydecanoyl-CoA:NAD+ oxidoreductase (MNXR2903_i), EC 1.1.1.211, 1.1.1.35
   H(+) + NADH(2-) + 3-oxodecanoyl-CoA ⇌ (S)-3-hydroxydecanoyl-CoA + NAD(+)  (intracellular)
   Genes: Mesci_1071 or Mesci_6001

9. (S)-Hydroxydecanoyl-CoA hydro-lyase (MNXR1868_i), EC 4.2.1.17, 4.2.1.74
   H2O + trans-dec-2-enoyl-CoA ⇌ (S)-3-hydroxydecanoyl-CoA  (intracellular)
   Genes: Mesci_6001 or Mesci_6037 or MetaCyc_GHQ5_110_MONOMER or MetaCyc_GHQ5_430_MONOMER or MetaCyc_GHQ5_1886_MONOMER or MetaCyc_GHQ5_4487_MONOMER or MetaCyc_GHQ5_4542_MONOMER or MetaCyc_GHQ5_4722_MONOMER or MetaCyc_GHQ5_5116_MONOMER or MetaCyc_GHQ5_6056_MONOMER or MetaCyc_GHQ5_6100_MONOMER or MetaCyc_GHQ5_3485_MONOMER

10. (S)-3-hydroxydodecanoyl-CoA:NAD+ oxidoreductase (MNXR2904_i), EC 1.1.1.211, 1.1.1.35
   H(+) + NADH(2-) + 3-oxolauroyl-CoA ⇌ (S)-3-hydroxylauroyl-CoA + NAD(+)  (intracellular)
   Genes: Mesci_1071 or Mesci_6001

11. (S)-3-Hydroxydodecanoyl-CoA hydro-lyase (MNXR1869_i), EC 4.2.1.17, 4.2.1.74
   H2O + trans-dodec-2-enoyl-CoA(4-) ⇌ (S)-3-hydroxylauroyl-CoA  (intracellular)
   Genes: Mesci_6001 or Mesci_6037

12. primary_alcohol:NAD+ oxidoreductase (MNXR5765_i), EC 1.1.1.1, 1.1.1.71
   H(+) + NADH(2-) + aldehyde ⇌ NAD(+) + a primary alcohol  (intracellular)
   Genes: Mesci_2060 or Mesci_3451 or Mesci_4169 or MetaCyc_GHQ5_6003_MONOMER

13. (S)-3-Hydroxytetradecanoyl-CoA:NAD+ oxidoreductase (MNXR2905_i), EC 1.1.1.211, 1.1.1.35
   H(+) + NADH(2-) + 3-oxotetradecanoyl-CoA ⇌ (S)-3-hydroxytetradecanoyl-CoA + NAD(+)  (intracellular)
   Genes: Mesci_1071 or Mesci_6001

14. (S)-3-Hydroxytetradecanoyl-CoA hydro-lyase (MNXR1870_i), EC 4.2.1.17, 4.2.1.74
   H2O + trans-tetradec-2-enoyl-CoA ⇌ (S)-3-hydroxytetradecanoyl-CoA  (intracellular)
   Genes: Mesci_6001 or Mesci_6037

15. Aldehyde:NAD+ oxidoreductase (MNXR5569_i), EC 1.2.1.3, 1.2.1.5
   H2O + aldehyde + NAD(+) ⇌ 2 H(+) + NADH(2-) + fatty acid anion  (intracellular)
   Genes: Mesci_0274 or Mesci_1990 or Mesci_5394 or MetaCyc_GHQ5_6281_MONOMER or MetaCyc_GHQ5_6313_MONOMER or MetaCyc_GHQ5_6339_MONOMER or MetaCyc_GHQ5_150_MONOMER or MetaCyc_GHQ5_276_MONOMER or MetaCyc_GHQ5_695_MONOMER or MetaCyc_GHQ5_706_MONOMER or MetaCyc_GHQ5_1086_MONOMER or MetaCyc_GHQ5_1198_MONOMER or MetaCyc_GHQ5_1866_MONOMER or MetaCyc_GHQ5_1885_MONOMER or MetaCyc_GHQ5_2017_MONOMER or MetaCyc_GHQ5_2529_MONOMER or MetaCyc_GHQ5_2643_MONOMER or MetaCyc_GHQ5_2665_MONOMER or MetaCyc_GHQ5_2762_MONOMER or MetaCyc_GHQ5_5448_MONOMER or MetaCyc_GHQ5_5456_MONOMER or MetaCyc_GHQ5_5747_MONOMER or MetaCyc_GHQ5_5825_MONOMER

16. (S)-3-Hydroxyhexadecanoyl-CoA:NAD+ oxidoreductase (MNXR2906_i), EC 1.1.1.211, 1.1.1.35
   H(+) + NADH(2-) + 3-oxopalmitoyl-CoA(4-) ⇌ NAD(+) + (S)-3-hydroxypalmitoyl-CoA  (intracellular)
   Genes: Mesci_1071 or Mesci_6001

17. (S)-3-Hydroxyhexadecanoyl-CoA hydro-lyase (MNXR1871_i), EC 4.2.1.17, 4.2.1.74
   H2O + (E)-hexadec-2-enoyl-CoA ⇌ (S)-3-hydroxypalmitoyl-CoA  (intracellular)
   Genes: Mesci_6001 or Mesci_6037

18. rubredoxin:NAD+ oxidoreductase (MNXR20782_i), EC 1.18.1.1, 1.18.1.3, 1.18.1.4
   H(+) + 2 a reduced rubredoxin + NAD(+) ⇌ NADH(2-) + 2 an oxidized rubredoxin  (intracellular)
   Genes: Mesci_0043 or Mesci_0489

19. Butanoyl-CoA:oxygen 2-oxidoreductase (MNXR54960_i), EC 1.3.3.6, 1.3.8.1, 1.3.8.7, 1.3.99.-, 1.3.99.2, 1.3.99.3
   H(+) + crotonoyl-CoA(4-) + FADH2 ⇌ H(+) + butanoyl-CoA + FAD  (intracellular)
   Genes: Mesci_0109 or Mesci_6003

20. butanoyl-CoA:acetyl-CoA C-butanoyltransferase (MNXR343_i), EC 2.3.1.155, 2.3.1.16, 2.3.1.9
   CoA + 3-oxohexanoyl-CoA ⇌ acetyl-CoA(4-) + butanoyl-CoA  (intracellular)
   Genes: Mesci_1329 or Mesci_4919 or Mesci_6002 or Mesci_1095

21. Hexanoyl-CoA:acetyl-CoA C-acyltransferase (MNXR344_i), EC 2.3.1.155, 2.3.1.16, 2.3.1.9
   CoA + 3-oxooctanoyl-CoA ⇌ acetyl-CoA(4-) + hexanoyl-CoA  (intracellular)
   Genes: Mesci_1095

22. Octanoyl-CoA:acetyl-CoA C-acyltransferase (MNXR345_i), EC 2.3.1.155, 2.3.1.16, 2.3.1.9
   CoA + 3-oxodecanoyl-CoA ⇌ acetyl-CoA(4-) + octanoyl-CoA(4-)  (intracellular)
   Genes: Mesci_1095

23. Decanoyl-CoA:acetyl-CoA C-acyltransferase (MNXR346_i), EC 2.3.1.155, 2.3.1.16, 2.3.1.9
   CoA + 3-oxolauroyl-CoA ⇌ acetyl-CoA(4-) + decanoyl-CoA  (intracellular)
   Genes: Mesci_1095

24. Lauroyl-CoA:acetyl-CoA C-acyltransferase (MNXR347_i), EC 2.3.1.155, 2.3.1.16, 2.3.1.9
   CoA + 3-oxotetradecanoyl-CoA ⇌ acetyl-CoA(4-) + lauroyl-CoA(4-)  (intracellular)
   Genes: Mesci_1095

25. myristoyl-CoA:acetylCoA C-myristoyltransferase (MNXR348_i), EC 2.3.1.155, 2.3.1.16, 2.3.1.9
   CoA + 3-oxopalmitoyl-CoA(4-) ⇌ acetyl-CoA(4-) + myristoyl-CoA(4-)  (intracellular)
   Genes: Mesci_1095

26. Acetyl-CoA:acetyl-CoA C-acetyltransferase (MNXR341_i), EC 2.3.1.16, 2.3.1.9
   CoA + acetoacetyl-CoA(4-) ⇌ 2 acetyl-CoA(4-)  (intracellular)
   Genes: Mesci_1329 or Mesci_4919 or Mesci_6002

27. Tetradecanoyl-CoA:(acceptor) 2,3-oxidoreductase (MNXR54965_i), EC 1.3.3.6, 1.3.8.7, 1.3.8.8, 1.3.8.9, 1.3.99.-, 1.3.99.13, 1.3.99.3
   H(+) + myristoyl-CoA(4-) + FAD ⇌ H(+) + FADH2 + trans-tetradec-2-enoyl-CoA  (intracellular)
   Genes: Mesci_0109 or Mesci_6003

28. Lauroyl-CoA:(acceptor) 2,3-oxidoreductase (MNXR54964_i), EC 1.3.3.6, 1.3.8.7, 1.3.8.8, 1.3.99.-, 1.3.99.13, 1.3.99.3
   H(+) + lauroyl-CoA(4-) + FAD ⇌ H(+) + FADH2 + trans-dodec-2-enoyl-CoA(4-)  (intracellular)
   Genes: Mesci_0109 or Mesci_6003

29. Decanoyl-CoA:(acceptor) 2,3-oxidoreductase (MNXR54963_i), EC 1.3.3.6, 1.3.8.7, 1.3.8.8, 1.3.99.-, 1.3.99.13, 1.3.99.3
   H(+) + FADH2 + trans-dec-2-enoyl-CoA ⇌ H(+) + decanoyl-CoA + FAD  (intracellular)
   Genes: Mesci_0109 or Mesci_6003

30. Octanoyl-CoA:oxygen 2-oxidoreductase (MNXR54962_i), EC 1.3.3.6, 1.3.8.7, 1.3.8.8, 1.3.99.-, 1.3.99.13, 1.3.99.3
   H(+) + octanoyl-CoA(4-) + FAD ⇌ H(+) + FADH2 + trans-oct-2-enoyl-CoA  (intracellular)
   Genes: Mesci_0109 or Mesci_6003

31. Hexanoyl-CoA:(acceptor) 2,3-oxidoreductase (MNXR54961_i), EC 1.3.3.6, 1.3.8.1, 1.3.8.7, 1.3.8.8, 1.3.99.-, 1.3.99.13, 1.3.99.2, 1.3.99.3
   H(+) + FADH2 + trans-hex-2-enoyl-CoA ⇌ H(+) + hexanoyl-CoA + FAD  (intracellular)
   Genes: Mesci_0109 or Mesci_6003

32. Long-chain-fatty-acid:[acyl-carrier-protein] ligase (AMP-forming) (MNXR59248_i), EC 6.2.1.20
   ATP + oleate + holo-[acyl-carrier protein] ⇌ diphosphate(3-) + AMP + acyl-[acyl-carrier protein]  (intracellular)
   Genes: Mesci_4777

33. Palmitate:CoA ligase (AMP-forming) (MNXR2003_i), EC 6.2.1.12, 6.2.1.3
   diphosphate(3-) + AMP + palmitoyl-CoA ⇌ palmitate + CoA + ATP  (intracellular)
   Genes: Mesci_0122

34. cis,cis-3,6-Dodecadienoyl-CoA delta3-cis-delta2-trans-isomerase (MNXR41664_i), EC 5.3.3.8
   trans,cis-Lauro-2,6-dienoyl-CoA ⇌ cis,cis-3,6-Dodecadienoyl-CoA  (intracellular)
   Genes: Mesci_6001

35. Glutaryl-CoA:(acceptor) 2,3-oxidoreductase (decarboxylating) (MNXR55598_i), EC 1.3.8.6, 1.3.99.7
   H(+) + CO(2) + crotonoyl-CoA(4-) + FADH2 ⇌ 2 H(+) + glutaryl-CoA(5-) + FAD  (intracellular)
   Genes: Mesci_1983

36. Palmitoyl-CoA:oxygen 2-oxidoreductase (MNXR54966_i), EC 1.3.3.6, 1.3.8.7, 1.3.8.8, 1.3.8.9, 1.3.99.-, 1.3.99.13, 1.3.99.3
   H(+) + palmitoyl-CoA + FAD ⇌ H(+) + FADH2 + (E)-hexadec-2-enoyl-CoA  (intracellular)
   Genes: Mesci_0109 or Mesci_6003